ethanolamine utilization in an organism or community that the file does not name
Subsystem of filtered-Reactions.tbl (DriesClose/Validation-PaRMMoSaHN), a genome-scale metabolic model of an organism or community that the file does not name. It holds 21 reactions and 11 genes.

1. ATP:acetate phosphotransferase (rxn00225_c0), EC 2.7.2.1
   ATP + Acetate <=> ADP + Acetylphosphate  (cytosol)
   Genes: EGBHEG_19490

2. acetyl-CoA:phosphate acetyltransferase (rxn00173_c0), EC 2.3.1.8
   Phosphate + Acetyl-CoA <=> CoA + Acetylphosphate  (cytosol)
   Genes: EGBHEG_19485

3. Ethanol:NAD+ oxidoreductase (rxn00543_c0), EC 1.1.1.1
   NAD + Ethanol <=> H+ + NADH + Acetaldehyde  (cytosol)
   Genes: EGBHEG_02120 or EGBHEG_22150 or EGBHEG_23635

4. acetaldehyde:NAD+ oxidoreductase (CoA-acetylating) (rxn00171_c0), EC 1.2.1.10
   NAD + CoA + Acetaldehyde <=> H+ + NADH + Acetyl-CoA  (cytosol)
   Genes: EGBHEG_02120 or EGBHEG_22150 or EGBHEG_23635

5. Glycerol:NAD+ oxidoreductase (rxn00763_c0), EC 1.1.1.1
   NAD + Glycerol <=> H+ + NADH + D-Glyceraldehyde  (cytosol)
   Genes: EGBHEG_00935 or EGBHEG_01455 or EGBHEG_02120 or EGBHEG_03285 or EGBHEG_11475 or EGBHEG_22150 or EGBHEG_23635

6. butanal:NAD+ oxidoreductase (CoA-acylating) (rxn00869_c0), EC 1.2.1.57
   NAD + CoA + Butanal <=> H+ + NADH + Butyryl-CoA  (cytosol)
   Genes: EGBHEG_02120 or EGBHEG_22150 or EGBHEG_23635

7. Retinol:NAD+ oxidoreductase (rxn01530_c0), EC 1.1.1.1
   NAD + Retinol <=> H+ + NADH + Retinal  (cytosol)
   Genes: EGBHEG_02120 or EGBHEG_22150 or EGBHEG_23635

8. Propane-1,3-diol:NAD+ 1-oxidoreductase (rxn01710_c0), EC 1.1.1.1
   H+ + NADH + Propanal <=> NAD + Optal  (cytosol)
   Genes: EGBHEG_02120 or EGBHEG_09470 or EGBHEG_12345 or EGBHEG_22150 or EGBHEG_23635

9. Phenylethylalcohol:NAD+ oxidoreductase (rxn01902_c0), EC 1.1.1.1
   NAD + 2-phenylethanol <=> H+ + NADH + alpha-Tolualdehyde  (cytosol)
   Genes: EGBHEG_02120 or EGBHEG_22150 or EGBHEG_23635

10. 4-Hydroxyphenylethanol:NAD+ oxidoreductase (rxn02996_c0), EC 1.1.1.1
   NAD + Tyrosol <=> H+ + NADH + 4-Hydroxyphenylacetaldehyde  (cytosol)
   Genes: EGBHEG_02120 or EGBHEG_22150 or EGBHEG_23635

11. rxn03282 (rxn03282_c0), EC 1.1.1.1
   NAD + 5beta-Cholestane-3alpha,7alpha,26-triol <=> H+ + NADH + 3alpha,7alpha-Dihydroxy-5beta-cholestan-26-al  (cytosol)
   Genes: EGBHEG_02120 or EGBHEG_22150 or EGBHEG_23635

12. 3,4-Dihydroxyphenylethyleneglycol:NAD+ oxidoreductase (rxn03333_c0), EC 1.1.1.1
   NAD + 3,4-Dihydroxyphenylethyleneglycol <=> H+ + NADH + 3,4-Dihydroxymandelaldehyde  (cytosol)
   Genes: EGBHEG_02120 or EGBHEG_22150 or EGBHEG_23635

13. 3-Methylbutanol:NAD(P) oxidoreductase (rxn03955_c0), EC 1.1.1.1
   NAD + Isoamyl alcohol <=> H+ + NADH + 3-Methylbutanal  (cytosol)
   Genes: EGBHEG_02120 or EGBHEG_22150 or EGBHEG_23635

14. 1-hydroxymethylnaphthalene:NAD+ oxidoreductase (rxn04726_c0), EC 1.1.1.1
   NAD + 1-Naphthalenemethanol <=> H+ + NADH + 1-Naphthaldehyde  (cytosol)
   Genes: EGBHEG_02120 or EGBHEG_22150 or EGBHEG_23635

15. (2-naphthyl)methanol:NAD+ oxidoreductase (rxn04736_c0), EC 1.1.1.1
   NAD + (2-Naphthyl)methanol <=> H+ + NADH + 2-Naphthaldehyde  (cytosol)
   Genes: EGBHEG_02120 or EGBHEG_22150 or EGBHEG_23635

16. Trichloroethanol:NAD+ oxidoreductase (rxn04908_c0), EC 1.1.1.1
   H+ + NADH + Chloral hydrate => H2O + NAD + Trichloroethanol  (cytosol)
   Genes: EGBHEG_02120 or EGBHEG_22150 or EGBHEG_23635

17. alcophosphamide:NAD+ oxidoreductase (rxn11809_c0), EC 1.1.1.1
   H+ + NADH + Aldophosphamide <=> NAD + Alcophosphamide  (cytosol)
   Genes: EGBHEG_02120 or EGBHEG_22150 or EGBHEG_23635

18. 2-phenyl-1,3-propanediol monocarbamate:NAD+ oxidoreductase (rxn11834_c0), EC 1.1.1.1
   NAD + 2-Phenyl-1,3-propanediol monocarbamate <=> H+ + NADH + 3-Carbamoyl-2-phenylpropionaldehyde  (cytosol)
   Genes: EGBHEG_02120 or EGBHEG_22150 or EGBHEG_23635

19. 4-hydroxy-5-phenyltetrahydro-1,3-oxazin-2-one:NAD+ oxidoreductase (rxn11838_c0), EC 1.1.1.1
   NAD + 4-Hydroxy-5-phenyltetrahydro-1,3-oxazin-2-one <=> H+ + NADH + 5-Phenyl-1,3-oxazinane-2,4-dione  (cytosol)
   Genes: EGBHEG_02120 or EGBHEG_22150 or EGBHEG_23635

20. trans-3-Chloro-2-propene-1-ol:NAD+ oxidoreductase (rxn14054_c0), EC 1.1.1.1
   NAD + trans-3-Chloro-2-propene-1-ol <=> H+ + NADH + 3-Chloroallyl aldehyde  (cytosol)
   Genes: EGBHEG_02120 or EGBHEG_22150 or EGBHEG_23635

21. cis-3-Chloro-2-propene-1-ol:NAD+ oxidoreductase (rxn14089_c0), EC 1.1.1.1
   NAD + cis-3-Chloro-2-propene-1-ol <=> H+ + NADH + cis-3-Chloroallyl aldehyde  (cytosol)
   Genes: EGBHEG_02120 or EGBHEG_22150 or EGBHEG_23635